De Novo Triacylglycerol Biosynthesis TG(22:0/18:0/12:0) (SMP0158466, PW160135)

Organism: Bos taurus
Category: Metabolite Pathway / Metabolic
Propagated by homology from SMP0026556

Description
A triglyceride (TG, triacylglycerol, TAG, or triacylglyceride) is an ester derived from glycerol and three fatty acids. Triglycerides are the main constituents of body fat in humans and other animals, as well as vegetable fat. They are also present in the blood to enable the bidirectional transference of adipose fat and blood glucose from the liver, and are a major component of human skin oils. (Wikipedia) De novo biosynthesis of triglycerides is also known as the phosphatidic acid pathway, and it is mainly associated with the liver and adipose tissue. All membrane-localized enzymes are coloured dark green in the image. First, dihydroxyacetone phosphate (or glycerone phosphate) from glycolysis is used by the cytosolic enzyme glycerol-3-phosphate dehydrogenase [NAD(+)] to synthesize sn-glycerol 3-phosphate. Second, the mitochondrial outer membrane enzyme glycerol-3-phosphate acyltransferase esterifies an acyl-group to the sn-1 position of sn-glycerol 3-phosphate to form 1-acyl-sn-glycerol 3-phosphate (lysophosphatidic acid or LPA). The next three steps are localized to the endoplasmic reticulum membrane. The enzyme 1-acyl-sn-glycerol-3-phosphate acyltransferase converts LPA into phosphatidic acid (1,2-diacyl-sn-glycerol 3-phosphate) by esterifying an acyl-group to the sn-2 position of the glycerol backbone. Next, magnesium-dependent phosphatidate phosphatase catalyzes the conversion of phosphatidic acid into diacylglycerol. Last, the enzyme diacylglycerol O-acyltransferase synthesizes triacylglycerol from diacylglycerol and a fatty acyl-CoA.

Reactions among these elements
1. Dihydroxyacetone phosphate + NADH => Glycerol 3-phosphate + NAD; catalysed by Glycerol-3-phosphate dehydrogenase [NAD(+)], cytoplasmic (GPD1)
2. Docosanoyl-CoA + Glycerol 3-phosphate => Coenzyme A + LysoPA(22:0/0:0); catalysed by Glycerol-3-phosphate acyltransferase (GNPAT)
3. LysoPA(22:0/0:0) + Stearoyl-CoA => Coenzyme A + PA(22:0/18:0); catalysed by 1-Acyl-sn-glycerol-3-phosphate acyltransferase (AGPAT1)
4. PA(22:0/18:0) + Water => DG(22:0/18:0/0:0) + Phosphate; catalysed by Phosphatidate phosphatase
5. DG(22:0/18:0/0:0) + Lauroyl-CoA => TG(22:0/18:0/12:0) + Coenzyme A; catalysed by Diacylglycerol O-acyltransferase

Proteins
Glycerol-3-phosphate dehydrogenase [NAD(+)], cytoplasmic (GPD1, Q5EA88)

Metabolites
Coenzyme A; DG(22:0/18:0/0:0); Dihydroxyacetone phosphate; Docosanoyl-CoA; Glycerol 3-phosphate; Hydrogen Ion; Lauroyl-CoA; LysoPA(22:0/0:0); NAD; NADH; PA(22:0/18:0); Phosphate; Stearoyl-CoA; TG(22:0/18:0/12:0); Water

References
PMID 16305752, PMID 16276094, PMID 11860120, PMID 19393038, PMID 11827942, PMID 12077321